One subsystem of AGORA2 Veillonella sp 6 1 27, a genome-scale metabolic model of Veillonella sp 6 1 27, version 2.01: 84 reactions and 9 genes.

1. 14-methyl-hexa-decanoyl-ACP[acyl-carrier-protein] transferase, EC 2.3.1.180
   14-methyl-hexa-decanoyl-ACP + CoA <=> acyl carrier protein + fa12coa,Anteiso-C17:0 CoA Anteisoheptadecanoyl-CoA  (cytosol)
   Genes: 450749.3.peg.98

2. 2-methylbutanoyl-CoA[acyl-carrier-protein] transferase, EC 2.3.1.180
   2-methylbutanoyl-CoA(4-) + acyl carrier protein <=> 2-methylbutanoyl-ACP,2-methylbutyryl-ACP + CoA  (cytosol)
   Genes: 450749.3.peg.98

3. 12-methyl-tetra-decanoyl-ACP[acyl-carrier-protein] transferase, EC 2.3.1.180
   12-methyl-tetra-decanoyl-ACP + CoA <=> acyl carrier protein + fa4coa,Anteiso-C15:0 CoA Anteisopentadecanoyl-CoA  (cytosol)
   Genes: 450749.3.peg.98

4. 2-methylpropionyl-CoA[acyl-carrier-protein] transferase, EC 2.3.1.180
   acyl carrier protein + isobutyryl-CoA(4-) <=> 2-methylpropionyl-ACP,isobutyryl-ACP + CoA  (cytosol)
   Genes: 450749.3.peg.98

5. 14-methyl-pentadecanoyl-ACP[acyl-carrier-protein] transferase, EC 2.3.1.180
   14-methyl-pentadecanoyl-ACP + CoA <=> acyl carrier protein + fa6coa,Iso-C16:0 CoA Isohexadecanoyl-CoA  (cytosol)
   Genes: 450749.3.peg.98

6. 15-methyl-hexa-decanoyl-ACP[acyl-carrier-protein] transferase, EC 2.3.1.180
   15-methyl-hexa-decanoyl-ACP + CoA <=> acyl carrier protein + fa11coa, Iso-C17:0 CoA Isoheptadecanoyl-CoA  (cytosol)
   Genes: 450749.3.peg.98

7. 13-methyl-tetra-decanoyl-ACP[acyl-carrier-protein] transferase, EC 2.3.1.180
   13-methyl-tetra-decanoyl-ACP + CoA <=> acyl carrier protein + fa3coa,Iso-C15:0 CoA Isopentadecanoyl-CoA  (cytosol)
   Genes: 450749.3.peg.98

8. 12-methyl-tridecanoyl-ACP[acyl-carrier-protein] transferase, EC 2.3.1.180
   12-methyl-tridecanoyl-ACP + CoA <=> acyl carrier protein + fa1coa,Iso-C14:0 CoA Isotetradecanoyl-CoA  (cytosol)
   Genes: 450749.3.peg.98

9. 3-methylbutanoyl-CoA[acyl-carrier-protein] transferase, EC 2.3.1.180
   acyl carrier protein + Isovaleryl-CoA <=> 3-methylbutanoyl-ACP,isovaleryl-ACP + CoA  (cytosol)
   Genes: 450749.3.peg.98

10. hexadecanoyl-ACP[acyl-carrier-protein] transferase, EC 2.3.1.180
   CoA + Palmitoyl-ACP (n-C16:0ACP) <=> acyl carrier protein + Palmitoyl-CoA (n-C16:0CoA)  (cytosol)
   Genes: 450749.3.peg.98

11. stearyl-ACP[acyl-carrier-protein] transferase, EC 2.3.1.180
   CoA + Octadecanoyl-ACP (n-C18:0ACP) <=> acyl carrier protein + Stearoyl-CoA (n-C18:0CoA)  (cytosol)
   Genes: 450749.3.peg.98

12. tetradecanoyl-ACP[acyl-carrier-protein] transferase, EC 2.3.1.180
   CoA + Myristoyl-ACP (n-C14:0ACP) <=> acyl carrier protein + Tetradecanoyl-CoA (n-C14:0CoA)  (cytosol)
   Genes: 450749.3.peg.98

13. myristoyl-1-acylglycerol-3-phosphate O-acyltransferase, EC 2.3.1.51
   1-tetradecanoyl-sn-glycerol 3-phosphate + Tetradecanoyl-CoA (n-C14:0CoA) => CoA + 1,2-ditetradecanoyl-sn-glycerol 3-phosphate  (cytosol)
   Genes: 450749.3.peg.217

14. CDP-diacylglycerol synthetase (n-C14:0), EC 2.7.7.41
   CTP + H+ + 1,2-ditetradecanoyl-sn-glycerol 3-phosphate => CDP-1,2-ditetradecanoylglycerol + Diphosphate  (cytosol)
   Genes: 450749.3.peg.249

15. Phosphatidylserine syntase (n-C14:0), EC 2.7.8.8
   CDP-1,2-ditetradecanoylglycerol + L-serine => CMP + H+ + phosphatidylserine (ditetradecanoyl, n-C14:0)  (cytosol)
   Genes: 450749.3.peg.430

16. Phosphatidylserine decarboxylase (n-C14:0), EC 4.1.1.65
   H+ + phosphatidylserine (ditetradecanoyl, n-C14:0) => CO2 + phosphatidylethanolamine (ditetradecanoyl, n-C14:0)  (cytosol)
   Genes: 450749.3.peg.431

17. stearoyl-1-acylglycerol-3-phosphate O-acyltransferase, EC 2.3.1.51
   1-octadecanoyl-sn-glycerol 3-phosphate + Stearoyl-CoA (n-C18:0CoA) => CoA + 1,2-dioctadecanoyl-sn-glycerol 3-phosphate  (cytosol)
   Genes: 450749.3.peg.217

18. CDP-diacylglycerol synthetase (n-C18:0), EC 2.7.7.41
   CTP + H+ + 1,2-dioctadecanoyl-sn-glycerol 3-phosphate => CDP-1,2-dioctadecanoylglycerol + Diphosphate  (cytosol)
   Genes: 450749.3.peg.249

19. Phosphatidylserine syntase (n-C18:0), EC 2.7.8.8
   CDP-1,2-dioctadecanoylglycerol + L-serine => CMP + H+ + phosphatidylserine (dioctadecanoyl, n-C18:0)  (cytosol)
   Genes: 450749.3.peg.430

20. Phosphatidylserine decarboxylase (n-C18:0), EC 4.1.1.65
   H+ + phosphatidylserine (dioctadecanoyl, n-C18:0) => CO2 + phosphatidylethanolamine (dioctadecanoyl, n-C18:0)  (cytosol)
   Genes: 450749.3.peg.431

21. palmitoyl-1-acylglycerol-3-phosphate O-acyltransferase, EC 2.3.1.51
   1-hexadecanoyl-sn-glycerol 3-phosphate + Palmitoyl-CoA (n-C16:0CoA) => CoA + 1,2-dihexadecanoyl-sn-glycerol 3-phosphate  (cytosol)
   Genes: 450749.3.peg.217

22. CDP-diacylglycerol synthetase (n-C16:0), EC 2.7.7.41
   CTP + H+ + 1,2-dihexadecanoyl-sn-glycerol 3-phosphate => CDP-1,2-dihexadecanoylglycerol + Diphosphate  (cytosol)
   Genes: 450749.3.peg.249

23. Phosphatidylserine syntase (n-C16:0), EC 2.7.8.8
   CDP-1,2-dihexadecanoylglycerol + L-serine => CMP + H+ + phosphatidylserine (dihexadecanoyl, n-C16:0)  (cytosol)
   Genes: 450749.3.peg.430

24. Phosphatidylserine decarboxylase (n-C16:0), EC 4.1.1.65
   H+ + phosphatidylserine (dihexadecanoyl, n-C16:0) => CO2 + phosphatidylethanolamine (dihexadecanoyl, n-C16:0)  (cytosol)
   Genes: 450749.3.peg.431

25. isotetradecanoyl-1-acylglycerol-3-phosphate O-acyltransferase, EC 2.3.1.51
   1-isotetradecanoyl-sn-glycerol 3-phosphate (12-methyl-tridecanoyl, iso-C14) + fa1coa,Iso-C14:0 CoA Isotetradecanoyl-CoA => CoA + H+ + 1,2-diisotetradecanoyl-sn-glycerol 3-phosphate (12-methyl-tridecanoyl, iso-C14)  (cytosol)
   Genes: 450749.3.peg.217

26. isotetradecanoyl-phosphatidate cytidylyltransferase, EC 2.7.7.41
   CTP + H+ + 1,2-diisotetradecanoyl-sn-glycerol 3-phosphate (12-methyl-tridecanoyl, iso-C14) => CDP-1,2-diisotetradecanoylglycerol (12-methyl-tridecanoyl, iso-C14) + Diphosphate  (cytosol)
   Genes: 450749.3.peg.249

27. isotetradecanoyl-CDPdiacylglycerol-serine O-phosphatidyltransferase, EC 2.7.8.8
   CDP-1,2-diisotetradecanoylglycerol (12-methyl-tridecanoyl, iso-C14) + L-serine => CMP + H+ + Phosphatidylserine (12-methyl-tridecanoyl, iso-C14)  (cytosol)
   Genes: 450749.3.peg.430

28. isotetradecanoyl-phosphatidylserine decarboxylase, EC 4.1.1.65
   H+ + Phosphatidylserine (12-methyl-tridecanoyl, iso-C14) => CO2 + Phosphatidylethanolamine (12-methyl-tridecanoyl, iso-C14)  (cytosol)
   Genes: 450749.3.peg.431

29. isotetradecanoyl-glycerol-3-phosphate O-acyltransferase, EC 2.3.1.15
   Glycerol 3-phosphate + H+ + fa1coa,Iso-C14:0 CoA Isotetradecanoyl-CoA => 1-isotetradecanoyl-sn-glycerol 3-phosphate (12-methyl-tridecanoyl, iso-C14) + CoA  (cytosol)
   Genes: 450749.3.peg.220 and 450749.3.peg.95

30. isopentadecanoyl-1-acylglycerol-3-phosphate O-acyltransferase, EC 2.3.1.51
   1-isopentadecanoyl-sn-glycerol 3-phosphate (13-methyl-tetradecanoyl, iso-C15) + fa3coa,Iso-C15:0 CoA Isopentadecanoyl-CoA => CoA + H+ + 1,2-diisopentadecanoyl-sn-glycerol 3-phosphate (13-methyl-tetradecanoyl, iso-C15)  (cytosol)
   Genes: 450749.3.peg.217

31. isopentadecanoyl-phosphatidate cytidylyltransferase, EC 2.7.7.41
   CTP + H+ + 1,2-diisopentadecanoyl-sn-glycerol 3-phosphate (13-methyl-tetradecanoyl, iso-C15) => CDP-1,2-diisopentadecanoylglycerol (13-methyl-tetradecanoyl, iso-C15) + Diphosphate  (cytosol)
   Genes: 450749.3.peg.249

32. isopentadecanoyl-CDPdiacylglycerol-serine O-phosphatidyltransferase, EC 2.7.8.8
   CDP-1,2-diisopentadecanoylglycerol (13-methyl-tetradecanoyl, iso-C15) + L-serine => CMP + H+ + Phosphatidylserine (13-methyl-tetradecanoyl, iso-C15)  (cytosol)
   Genes: 450749.3.peg.430

33. isopentadecanoyl-phosphatidylserine decarboxylase, EC 4.1.1.65
   H+ + Phosphatidylserine (13-methyl-tetradecanoyl, iso-C15) => CO2 + Phosphatidylethanolamine (13-methyl-tetradecanoyl, iso-C15)  (cytosol)
   Genes: 450749.3.peg.431

34. isopentadecanoyl-glycerol-3-phosphate O-acyltransferase, EC 2.3.1.15
   Glycerol 3-phosphate + H+ + fa3coa,Iso-C15:0 CoA Isopentadecanoyl-CoA => 1-isopentadecanoyl-sn-glycerol 3-phosphate (13-methyl-tetradecanoyl, iso-C15) + CoA  (cytosol)
   Genes: 450749.3.peg.220 and 450749.3.peg.95

35. isoheptadecanoyl-1-acylglycerol-3-phosphate O-acyltransferase, EC 2.3.1.51
   1-isoheptadecanoyl-sn-glycerol 3-phosphate (15-methyl-hexadecanoyl, iso-C17) + fa11coa, Iso-C17:0 CoA Isoheptadecanoyl-CoA => CoA + 1,2-diisoheptadecanoyl-sn-glycerol 3-phosphate (15-methyl-hexadecanoyl, iso-C17)  (cytosol)
   Genes: 450749.3.peg.217

36. isoheptadecanoyl-phosphatidate cytidylyltransferase, EC 2.7.7.41
   CTP + H+ + 1,2-diisoheptadecanoyl-sn-glycerol 3-phosphate (15-methyl-hexadecanoyl, iso-C17) => CDP-1,2-diisoheptadecanoylglycerol (15-methyl-hexadecanoyl, iso-C17) + Diphosphate  (cytosol)
   Genes: 450749.3.peg.249

37. isoheptadecanoyl-CDPdiacylglycerol-serine O-phosphatidyltransferase, EC 2.7.8.8
   CDP-1,2-diisoheptadecanoylglycerol (15-methyl-hexadecanoyl, iso-C17) + L-serine => CMP + H+ + Phosphatidylserine (15-methyl-hexadecanoyl, iso-C17)  (cytosol)
   Genes: 450749.3.peg.430

38. isoheptadecanoyl-phosphatidylserine decarboxylase, EC 4.1.1.65
   H+ + Phosphatidylserine (15-methyl-hexadecanoyl, iso-C17) => CO2 + Phosphatidylethanolamine (15-methyl-hexadecanoyl, iso-C17)  (cytosol)
   Genes: 450749.3.peg.431

39. isoheptadecanoyl-glycerol-3-phosphate O-acyltransferase, EC 2.3.1.15
   Glycerol 3-phosphate + fa11coa, Iso-C17:0 CoA Isoheptadecanoyl-CoA => 1-isoheptadecanoyl-sn-glycerol 3-phosphate (15-methyl-hexadecanoyl, iso-C17) + CoA  (cytosol)
   Genes: 450749.3.peg.220 and 450749.3.peg.95

40. isohexadecanoyl-1-acylglycerol-3-phosphate O-acyltransferase, EC 2.3.1.51
   1-isohexadecanoyl-sn-glycerol 3-phosphate (14-methyl-pentadecanoyl, iso-C16) + fa6coa,Iso-C16:0 CoA Isohexadecanoyl-CoA => CoA + H+ + 1,2-diisohexadecanoyl-sn-glycerol 3-phosphate (14-methyl-pentadecanoyl, iso-C16)  (cytosol)
   Genes: 450749.3.peg.217

41. isohexadecanoyl-phosphatidate cytidylyltransferase, EC 2.7.7.41
   CTP + H+ + 1,2-diisohexadecanoyl-sn-glycerol 3-phosphate (14-methyl-pentadecanoyl, iso-C16) => CDP-1,2-diisohexadecanoylglycerol (14-methyl-pentadecanoyl, iso-C16) + Diphosphate  (cytosol)
   Genes: 450749.3.peg.249

42. isohexadecanoyl-CDPdiacylglycerol-serine O-phosphatidyltransferase, EC 2.7.8.8
   CDP-1,2-diisohexadecanoylglycerol (14-methyl-pentadecanoyl, iso-C16) + L-serine => CMP + H+ + Phosphatidylserine (14-methyl-pentadecanoyl, iso-C16)  (cytosol)
   Genes: 450749.3.peg.430

43. isohexadecanoyl-phosphatidylserine decarboxylase, EC 4.1.1.65
   H+ + Phosphatidylserine (14-methyl-pentadecanoyl, iso-C16) => CO2 + Phosphatidylethanolamine (14-methyl-pentadecanoyl, iso-C16)  (cytosol)
   Genes: 450749.3.peg.431

44. isohexadecanoyl-glycerol-3-phosphate O-acyltransferase, EC 2.3.1.15
   Glycerol 3-phosphate + H+ + fa6coa,Iso-C16:0 CoA Isohexadecanoyl-CoA => 1-isohexadecanoyl-sn-glycerol 3-phosphate (14-methyl-pentadecanoyl, iso-C16) + CoA  (cytosol)
   Genes: 450749.3.peg.220 and 450749.3.peg.95

45. anteisopentadecanoyl-1-acylglycerol-3-phosphate O-acyltransferase, EC 2.3.1.51
   1-anteisopentadecanoyl-sn-glycerol 3-phosphate (12-methyl-tetradecanoyl, anteiso-C15) + fa4coa,Anteiso-C15:0 CoA Anteisopentadecanoyl-CoA => CoA + H+ + 1,2-dianteisopentadecanoyl-sn-glycerol 3-phosphate (12-methyl-tetradecanoyl, anteiso-C15)  (cytosol)
   Genes: 450749.3.peg.217

46. anteisopentadecanoyl-phosphatidate cytidylyltransferase, EC 2.7.7.41
   CTP + H+ + 1,2-dianteisopentadecanoyl-sn-glycerol 3-phosphate (12-methyl-tetradecanoyl, anteiso-C15) => CDP-1,2-dianteisopentadecanoylglycerol (12-methyl-tetradecanoyl, anteiso-C15) + Diphosphate  (cytosol)
   Genes: 450749.3.peg.249

47. anteisopentadecanoyl-CDPdiacylglycerol-serine O-phosphatidyltransferase, EC 2.7.8.8
   CDP-1,2-dianteisopentadecanoylglycerol (12-methyl-tetradecanoyl, anteiso-C15) + L-serine => CMP + H+ + Phosphatidylserine (12-methyl-tetradecanoyl, anteiso-C15)  (cytosol)
   Genes: 450749.3.peg.430

48. anteisopentadecanoyl-phosphatidylserine decarboxylase, EC 4.1.1.65
   H+ + Phosphatidylserine (12-methyl-tetradecanoyl, anteiso-C15) => CO2 + Phosphatidylethanolamine (12-methyl-tetradecanoyl, anteiso-C15)  (cytosol)
   Genes: 450749.3.peg.431

49. anteisopentadecanoyl-glycerol-3-phosphate O-acyltransferase, EC 2.3.1.15
   fa4coa,Anteiso-C15:0 CoA Anteisopentadecanoyl-CoA + Glycerol 3-phosphate + H+ => 1-anteisopentadecanoyl-sn-glycerol 3-phosphate (12-methyl-tetradecanoyl, anteiso-C15) + CoA  (cytosol)
   Genes: 450749.3.peg.220 and 450749.3.peg.95

50. anteisoheptadecanoyl-1-acylglycerol-3-phosphate O-acyltransferase, EC 2.3.1.51
   1-anteisoheptadecanoyl-sn-glycerol 3-phosphate (14-methyl-hexadecanoyl, anteiso-C17) + fa12coa,Anteiso-C17:0 CoA Anteisoheptadecanoyl-CoA => CoA + 1,2-dianteisoheptadecanoyl-sn-glycerol 3-phosphate (14-methyl-hexadecanoyl, anteiso-C17)  (cytosol)
   Genes: 450749.3.peg.217

51. anteisoheptadecanoyl-phosphatidate cytidylyltransferase, EC 2.7.7.41
   CTP + H+ + 1,2-dianteisoheptadecanoyl-sn-glycerol 3-phosphate (14-methyl-hexadecanoyl, anteiso-C17) => CDP-1,2-dianteisoheptadecanoylglycerol (14-methyl-hexadecanoyl, anteiso-C17) + Diphosphate  (cytosol)
   Genes: 450749.3.peg.249

52. anteisoheptadecanoyl-CDPdiacylglycerol-serine O-phosphatidyltransferase, EC 2.7.8.8
   CDP-1,2-dianteisoheptadecanoylglycerol (14-methyl-hexadecanoyl, anteiso-C17) + L-serine => CMP + H+ + Phosphatidylserine (14-methyl-hexadecanoyl, anteiso-C17)  (cytosol)
   Genes: 450749.3.peg.430

53. anteisoheptadecanoyl-phosphatidylserine decarboxylase, EC 4.1.1.65
   H+ + Phosphatidylserine (14-methyl-hexadecanoyl, anteiso-C17) => CO2 + Phosphatidylethanolamine (14-methyl-hexadecanoyl, anteiso-C17)  (cytosol)
   Genes: 450749.3.peg.431

54. anteisoheptadecanoyl-glycerol-3-phosphate O-acyltransferase, EC 2.3.1.15
   fa12coa,Anteiso-C17:0 CoA Anteisoheptadecanoyl-CoA + Glycerol 3-phosphate => 1-anteisoheptadecanoyl-sn-glycerol 3-phosphate (14-methyl-hexadecanoyl, anteiso-C17) + CoA  (cytosol)
   Genes: 450749.3.peg.220 and 450749.3.peg.95

55. 6-carboxyhexanoate-CoA ligase, EC 6.2.1.14
   ATP + CoA + Pimelate => AMP + Pimeloyl-CoA + Diphosphate  (cytosol)

56. glycerol-3-phosphate acyltransferase (C12:0), EC 2.3.1.15
   Dodecanoyl-ACP (n-C12:0ACP) + Glycerol 3-phosphate => 1-acyl-sn-glycerol 3-phosphate(2-) + acyl carrier protein  (cytosol)
   Genes: 450749.3.peg.220 and 450749.3.peg.95

57. 1-tetradecanoyl-sn-glycerol 3-phosphate O-acyltransferase (n-C12:0), EC 2.3.1.51
   1-acyl-sn-glycerol 3-phosphate(2-) + Dodecanoyl-ACP (n-C12:0ACP) => acyl carrier protein + 1,2-didodecanoyl-sn-glycerol 3-phosphate  (cytosol)
   Genes: 450749.3.peg.217

58. CDP-diacylglycerol synthetase (n-C12:0), EC 2.7.7.41
   CTP + H+ + 1,2-didodecanoyl-sn-glycerol 3-phosphate => CDP-1,2-didodecanoylglycerol + Diphosphate  (cytosol)
   Genes: 450749.3.peg.249

59. Phosphatidylserine syntase (n-C12:0), EC 2.7.8.8
   CDP-1,2-didodecanoylglycerol + L-serine => CMP + H+ + phosphatidylserine (didodecanoyl, n-C12:0)  (cytosol)
   Genes: 450749.3.peg.430

60. Phosphatidylserine decarboxylase (n-C12:0), EC 4.1.1.65
   H+ + phosphatidylserine (didodecanoyl, n-C12:0) => CO2 + phosphatidylethanolamine (didodecanoyl, n-C12:0)  (cytosol)
   Genes: 450749.3.peg.431

61. glycerol-3-phosphate acyltransferase (C14:0), EC 2.3.1.15
   Glycerol 3-phosphate + Myristoyl-ACP (n-C14:0ACP) => 1-tetradecanoyl-sn-glycerol 3-phosphate + acyl carrier protein  (cytosol)
   Genes: 450749.3.peg.220 and 450749.3.peg.95

62. 1-tetradecanoyl-sn-glycerol 3-phosphate O-acyltransferase (n-C14:0), EC 2.3.1.51
   1-tetradecanoyl-sn-glycerol 3-phosphate + Myristoyl-ACP (n-C14:0ACP) => acyl carrier protein + 1,2-ditetradecanoyl-sn-glycerol 3-phosphate  (cytosol)
   Genes: 450749.3.peg.217

63. glycerol-3-phosphate acyltransferase (C14:1), EC 2.3.1.15
   Glycerol 3-phosphate + cis-tetradec-7-enoyl-[acyl-carrier protein] (n-C14:1) => 1-tetradec-7-enoyl-sn-glycerol 3-phosphate + acyl carrier protein  (cytosol)
   Genes: 450749.3.peg.220 and 450749.3.peg.95

64. 1-tetradec-7-enoyl-sn-glycerol 3-phosphate O-acyltransferase (n-C14:1), EC 2.3.1.51
   1-tetradec-7-enoyl-sn-glycerol 3-phosphate + cis-tetradec-7-enoyl-[acyl-carrier protein] (n-C14:1) => acyl carrier protein + 1,2-ditetradec-7-enoyl-sn-glycerol 3-phosphate  (cytosol)
   Genes: 450749.3.peg.217

65. CDP-diacylglycerol synthetase (n-C14:1), EC 2.7.7.41
   CTP + H+ + 1,2-ditetradec-7-enoyl-sn-glycerol 3-phosphate => CDP-1,2-ditetradec-7-enoylglycerol + Diphosphate  (cytosol)
   Genes: 450749.3.peg.249

66. Phosphatidylserine syntase (n-C14:1), EC 2.7.8.8
   CDP-1,2-ditetradec-7-enoylglycerol + L-serine => CMP + H+ + phosphatidylserine (ditetradec-7-enoyl, n-C14:1)  (cytosol)
   Genes: 450749.3.peg.430

67. Phosphatidylserine decarboxylase (n-C14:1), EC 4.1.1.65
   H+ + phosphatidylserine (ditetradec-7-enoyl, n-C14:1) => CO2 + phosphatidylethanolamine (ditetradec-7-enoyl, n-C14:1)  (cytosol)
   Genes: 450749.3.peg.431

68. glycerol-3-phosphate acyltransferase (C16:0), EC 2.3.1.15
   Glycerol 3-phosphate + Palmitoyl-ACP (n-C16:0ACP) => 1-hexadecanoyl-sn-glycerol 3-phosphate + acyl carrier protein  (cytosol)
   Genes: 450749.3.peg.220 and 450749.3.peg.95

69. 1-hexadecanoyl-sn-glycerol 3-phosphate O-acyltransferase (n-C16:0), EC 2.3.1.51
   1-hexadecanoyl-sn-glycerol 3-phosphate + Palmitoyl-ACP (n-C16:0ACP) => acyl carrier protein + 1,2-dihexadecanoyl-sn-glycerol 3-phosphate  (cytosol)
   Genes: 450749.3.peg.217

70. glycerol-3-phosphate acyltransferase (C16:1), EC 2.3.1.15
   Glycerol 3-phosphate + cis-hexadec-9-enoyl-[acyl-carrier protein] (n-C16:1) => 1-hexadec-9-enoyl-sn-glycerol 3-phosphate + acyl carrier protein  (cytosol)
   Genes: 450749.3.peg.220 and 450749.3.peg.95

71. 1-hexadec-7-enoyl-sn-glycerol 3-phosphate O-acyltransferase (n-C16:1), EC 2.3.1.51
   1-hexadec-9-enoyl-sn-glycerol 3-phosphate + cis-hexadec-9-enoyl-[acyl-carrier protein] (n-C16:1) => acyl carrier protein + 1,2-dihexadec-9-enoyl-sn-glycerol 3-phosphate  (cytosol)
   Genes: 450749.3.peg.217

72. CDP-diacylglycerol synthetase (n-C16:1), EC 2.7.7.41
   CTP + H+ + 1,2-dihexadec-9-enoyl-sn-glycerol 3-phosphate => CDP-1,2-dihexadec-9-enoylglycerol + Diphosphate  (cytosol)
   Genes: 450749.3.peg.249

73. Phosphatidylserine syntase (n-C16:1), EC 2.7.8.8
   CDP-1,2-dihexadec-9-enoylglycerol + L-serine => CMP + H+ + phosphatidylserine (dihexadec-9-enoyl, n-C16:1)  (cytosol)
   Genes: 450749.3.peg.430

74. Phosphatidylserine decarboxylase (n-C16:1), EC 4.1.1.65
   H+ + phosphatidylserine (dihexadec-9-enoyl, n-C16:1) => CO2 + phosphatidylethanolamine (dihexadec-9enoyl, n-C16:1)  (cytosol)
   Genes: 450749.3.peg.431

75. glycerol-3-phosphate acyltransferase (C18:0), EC 2.3.1.15
   Glycerol 3-phosphate + Octadecanoyl-ACP (n-C18:0ACP) => 1-octadecanoyl-sn-glycerol 3-phosphate + acyl carrier protein  (cytosol)
   Genes: 450749.3.peg.220 and 450749.3.peg.95

76. 1-octadecanoyl-sn-glycerol 3-phosphate O-acyltransferase (n-C18:0), EC 2.3.1.51
   1-octadecanoyl-sn-glycerol 3-phosphate + Octadecanoyl-ACP (n-C18:0ACP) => acyl carrier protein + 1,2-dioctadecanoyl-sn-glycerol 3-phosphate  (cytosol)
   Genes: 450749.3.peg.217

77. glycerol-3-phosphate acyltransferase (C18:1), EC 2.3.1.15
   Glycerol 3-phosphate + cis-octadec-11-enoyl-[acyl-carrier protein] (n-C18:1) => 1-octadec-11-enoyl-sn-glycerol 3-phosphate + acyl carrier protein  (cytosol)
   Genes: 450749.3.peg.220 and 450749.3.peg.95

78. 1-octadec-7-enoyl-sn-glycerol 3-phosphate O-acyltransferase (n-C18:1), EC 2.3.1.51
   1-octadec-11-enoyl-sn-glycerol 3-phosphate + cis-octadec-11-enoyl-[acyl-carrier protein] (n-C18:1) => acyl carrier protein + 1,2-dioctadec-11-enoyl-sn-glycerol 3-phosphate  (cytosol)
   Genes: 450749.3.peg.217

79. CDP-diacylglycerol synthetase (n-C18:1), EC 2.7.7.41
   CTP + H+ + 1,2-dioctadec-11-enoyl-sn-glycerol 3-phosphate => CDP-1,2-dioctadec-11-enoylglycerol + Diphosphate  (cytosol)
   Genes: 450749.3.peg.249

80. Phosphatidylserine syntase (n-C18:1), EC 2.7.8.8
   CDP-1,2-dioctadec-11-enoylglycerol + L-serine => CMP + H+ + phosphatidylserine (dioctadec-11-enoyl, n-C18:1)  (cytosol)
   Genes: 450749.3.peg.430

81. Phosphatidylserine decarboxylase (n-C18:1), EC 4.1.1.65
   H+ + phosphatidylserine (dioctadec-11-enoyl, n-C18:1) => CO2 + phosphatidylethanolamine (dioctadec-11-enoyl, n-C18:1)  (cytosol)
   Genes: 450749.3.peg.431

82. Glycerol-3-Phosphate Dehydrogenase (NAD), EC 1.1.1.94
   Glycerol 3-phosphate + NAD+ <=> Dihydroxyacetone phosphate + H+ + NADH  (cytosol)
   Genes: 450749.3.peg.221

83. glycerol-3-phosphate dehydrogenase (NADP), EC 1.1.1.94
   Glycerol 3-phosphate + NADP+ => Dihydroxyacetone phosphate + H+ + NADPH  (cytosol)
   Genes: 450749.3.peg.221

84. Glycerol dehydrogenase, EC 1.1.1.6
   Glycerol + NAD+ => glycerone + H+ + NADH  (cytosol)
   Genes: 450749.3.peg.1147

Subsystem: Glycerophospholipid metabolism